One subsystem of AGORA2 Staphylococcus epidermidis NIH04008, a genome-scale metabolic model of Staphylococcus epidermidis NIH04008, version 2.01: 13 reactions and 16 genes.

1. ATP:2-deoxy-5-hydroxymethylcytidine-5-diphosphate phosphotransferase
   2-Deoxy-5-hydroxymethylcytidine-5-diphosphate + ATP <=> 2-Deoxy-5-hydroxymethylcytidine-5-triphosphate + ADP  (cytosol)
   Genes: ndk

2. dCTP aminohydrolase (dUMP-forming)
   dCTP + 2 Water => dUMP + Ammonium + Diphosphate  (cytosol)
   Genes: cdd or HMPREF9972_RS09090

3. Deoxycytidine Deaminase, EC 3.5.4.5
   Deoxycytidine + Water + proton => Deoxyuridine + Ammonium  (cytosol)
   Genes: (cdd or HMPREF9972_RS09090) or HMPREF9972_RS08295

4. Dihydropyrimidinase (5, 6-Dihydrouracil), EC 3.5.2.2
   5,6-dihydrouracil + Water => N-carbamoyl-beta-alaninate + proton  (cytosol)
   Genes: HMPREF9972_RS13440 or HMPREF9972_RS02365 or HMPREF9972_RS13420

5. DUTP Diphosphatase, EC 3.6.1.-, 3.6.1.23, 3.6.1.9
   dUTP + Water => dUMP + proton + Diphosphate  (cytosol)
   Genes: EQW00_RS10365 or HMPREF9972_RS00080

6. 5, 6-Dihydrouracil:NAD+ Oxidoreductase, EC 1.3.1.1
   5,6-dihydrouracil + Nicotinamide adenine dinucleotide => proton + Nicotinamide adenine dinucleotide - reduced + uracil  (cytosol)
   Genes: HMPREF9972_RS06540 or EQW00_RS07430

7. Pyrimidine-Nucleoside Phosphorylase (Uracil), EC 2.4.2.2, 2.4.2.3
   hydrogenphosphate + Uridine <=> alpha-D-Ribose 1-phosphate + uracil  (cytosol)
   Genes: WP_002487880.1 or HMPREF9972_RS11500

8. pyrimidine nucleoside phosphorylase cytosine, EC 2.4.2.2
   cytosine + alpha-D-Ribose 1-phosphate <=> Cytidine + hydrogenphosphate  (cytosol)
   Genes: HMPREF9972_RS11500 or WP_002487880.1

9. Cytidine Deaminase, EC 3.5.4.5
   Cytidine + Water + proton => Ammonium + Uridine  (cytosol)
   Genes: (HMPREF9972_RS09090 or cdd) or HMPREF9972_RS08295

10. 5, 6-Dihydrothymine:NAD+ Oxidoreductase, EC 1.3.1.1
   proton + Nicotinamide adenine dinucleotide - reduced + Thymine => 5,6-dihydrothymine + Nicotinamide adenine dinucleotide  (cytosol)
   Genes: HMPREF9972_RS06540 or EQW00_RS07430

11. Dihydropyrimidinase (Dihydrothymine), EC 3.5.2.2
   5,6-dihydrothymine + Water => 3-Ureidoisobutyrate + proton  (cytosol)
   Genes: HMPREF9972_RS13440 or HMPREF9972_RS02365 or HMPREF9972_RS13420

12. ATP:Deoxycitidine 5-Phosphotransferase, EC 2.7.1.74
   ATP + Deoxycytidine => ADP + dCMP + proton  (cytosol)
   Genes: EQW00_RS11010

13. dCMP deaminase irreversible
   dCMP + Water + proton => dUMP + Ammonium  (cytosol)
   Genes: HMPREF9972_RS09190 or EQW00_RS06305

Genes: ndk, HMPREF9972_RS09090, cdd, HMPREF9972_RS08295, HMPREF9972_RS09190, EQW00_RS06305, HMPREF9972_RS13440, HMPREF9972_RS02365, HMPREF9972_RS13420, EQW00_RS10365, HMPREF9972_RS00080, HMPREF9972_RS11500, WP_002487880.1, HMPREF9972_RS06540, EQW00_RS07430, EQW00_RS11010

Subsystem: Pyrimidine catabolism